SRR22360834_bin.7 (ParkinsonLab/Chicken_microbiome): L-lysine biosynthesis III
Organism: an organism or community that the file does not name
5 reactions and 4 genes.

1. ATP:L-aspartate 4-phosphotransferase (rxn00337_c0), EC 2.7.2.4
   ATP + L-Aspartate <-> ADP + 4-Phospho-L-aspartate  (cytosol)
   Genes: k141_45749_3631_2468

2. L-Aspartate-4-semialdehyde:NADP+ oxidoreductase (phosphorylating) (rxn01643_c0), EC 1.2.1.11
   Phosphate + NADP + L-Aspartate4-semialdehyde <-> H+ + NADPH + 4-Phospho-L-aspartate  (cytosol)
   Genes: k141_78711_10412_9444

3. L-Aspartate-4-semialdehyde hydro-lyase (adding pyruvate and cyclizing) (rxn01644_c0), EC 4.3.3.7, 4.2.1.52
   Pyruvate + L-Aspartate4-semialdehyde -> H2O + H+ + (2S,4S)-4-Hydroxy-2,3,4,5-tetrahydrodipicolinate  (cytosol)
   Genes: k141_78711_8716_7850

4. 2,3,4,5-Tetrahydrodipicolinate:NAD+ oxidoreductase (rxn02928_c0), EC 1.17.1.8, 1.3.1.26
   H+ + NADH + (2S,4S)-4-Hydroxy-2,3,4,5-tetrahydrodipicolinate -> H2O + NAD + tetrahydrodipicolinate  (cytosol)
   Genes: k141_78711_7102_6356

5. 2,3,4,5-Tetrahydrodipicolinate:NADP+ oxidoreductase (rxn02929_c0), EC 1.17.1.8, 1.3.1.26
   H+ + NADPH + (2S,4S)-4-Hydroxy-2,3,4,5-tetrahydrodipicolinate -> H2O + NADP + tetrahydrodipicolinate  (cytosol)
   Genes: k141_78711_7102_6356

Genes: k141_45749_3631_2468, k141_78711_10412_9444, k141_78711_8716_7850, k141_78711_7102_6356